1382925.3 (emmamglass/reconstructor): Nitrotoluene degradation
Organism: Helicobacter pylori oki673
4 reactions and 8 genes.
The model file names no subsystems; reactions are grouped by the subsystem or pathway that their identifiers have in BiGG, VMH, KEGG or MetaCyc, so a group may be only a fragment of its pathway.
Gene identifiers with a prefix, such as hpyg:HPOKI673_05505, appear to be sequence matches in KEGG and can belong to other species.

1. rxn07824, EC 1.12.99.6, 1.2.7.1, 1.2.99.2
   2,4-Diamino-6-nitrotoluene <=> 2,4-Diamino-6-hydroxylaminotoluene  (cytosol)
   Genes: hpyg:HPOKI673_05505 or hhp:HPSH112_05500 or gsb:GSUB_15850 or ddf:DEFDS_0077 or hpyg:HPOKI673_05515 or hpye:HPOKI154_05525

2. rxn07804, EC 1.-.-.-
   Trinitrotoluene + 2 NADPH + 2 H+ <=> 4-Hydroxylamino-2,6-dinitrotoluene + H2O + 2 NADP  (cytosol)
   Genes: mrs:Murru_2698 or hpq:hp2017_09382

3. rxn07807, EC 1.-.-.-
   2 NADH + 2 H+ + Trinitrotoluene <=> H2O + 2 NAD + 4-Hydroxylamino-2,6-dinitrotoluene  (cytosol)
   Genes: mrs:Murru_2698 or hpq:hp2017_09382

4. rxn07832, EC 1.-.-.-
   2 NADH + 2 H+ + Trinitrotoluene <=> 2-Hydroxylamino-4,6-dinitrotoluene + H2O + 2 NAD  (cytosol)
   Genes: mrs:Murru_2698 or hpq:hp2017_09382

Genes: hpyg:HPOKI673_05505, hhp:HPSH112_05500, gsb:GSUB_15850, ddf:DEFDS_0077, hpyg:HPOKI673_05515, hpye:HPOKI154_05525, mrs:Murru_2698, hpq:hp2017_09382